Glyoxylate and dicarboxylate metabolism in Odoribacter splanchnicus 1651/6, DSM 20712
Subsystem of AGORA 1.03 Odoribacter splanchnicus 1651/6, DSM 20712, a genome-scale metabolic model of Odoribacter splanchnicus 1651/6, DSM 20712. It holds 5 reactions and 3 genes.

1. Glycolaldehyde Dehydrogenase (GCALDD), EC 1.2.1.21
   glycolaldehyde + H2O + NAD+ => glycolate + 2 H+ + NADH  (cytosol)

2. Glycolate dehydrogenase (NAD) (GLYCLTDxr)
   glycolate + NAD+ <=> glyoxylate + H+ + NADH  (cytosol)

3. glyoxalate carboligase (GLXCL), EC 4.1.1.47
   2 glyoxylate + H+ => 2-Hydroxy-3-oxopropanoate + CO2  (cytosol)

4. tartronate semialdehyde reductase (TRSARr), EC 1.1.1, 1.1.1.60
   2-Hydroxy-3-oxopropanoate + H+ + NADH <=> D-glycerate + NAD+  (cytosol)

5. Phosphoglycolate Phosphatase (PGLYCP), EC 3.1.3.18
   2-phosphonatoglycolate(3-) + H2O => glycolate + phosphate  (cytosol)
   Genes: 709991.5.peg.1546 or 709991.5.peg.1554 or 709991.5.peg.3480

Genes: 709991.5.peg.1546, 709991.5.peg.1554, 709991.5.peg.3480